Cell wall biosynthesis in Morganella morganii
Subsystem of Morganella_morganii_subsp_morganii_KT (opencobra/cobratoolbox), a genome-scale metabolic model of Morganella morganii. It holds 35 reactions and 26 genes.

reaction | equation | compartment | EC | gene rule | PMID
R07384 | 2 H+ + CMP + Plasmenylethanolamine ⇌ CDP-ethanolamine(1-) + 1-Alkenyl-2-acylglycerol | cytosol | - | g.24411.CDS.3463 | -
Ethanolamine ammonia-lyase | Ethanolamine → Ammonium + acetaldehyde | cytosol | 4.3.1.7 | g.24411.CDS.1548 or g.24411.CDS.1998 or (g.24411.CDS.2711 or g.24411.CDS.301) | -
Ethanolamine phosphorylase | phosphate + Ethanolamine → Hydrogen peroxide + (2-Aminoethyl)phosphonate | cytosol | - | g.24411.CDS.1220 | -
glucosamine-1-phosphate N-acetyltransferase | Acetyl-CoA + D-Glucosamine 1-phosphate → H+ + CoA + N-Acetyl-D-glucosamine 1-phosphate | cytosol | 2.3.1.157, 2.3.1.4 | 1124991.3.peg.1745 | -
glutamine synthetase (uaaAgld) | Ammonium + ATP + Undecaprenyl-diphospho-N-acetylmuramoyl-(N-acetylglucosamine)-L-alanyl-D-glutamyl-L-lysyl-D-alanyl-D-alanine → H+ + phosphate + ADP + Undecaprenyl-diphospho-N-acetylmuramoyl-(N-acetylglucosamine)-L-alanyl-D-glutaminyl-L-lysyl-D-alanyl-D-alanine | cytosol | 6.3.1.2 | g.24411.CDS.1144 | -
Hexadecanoyl(palmitoyl)-glycerol-3-phosphate O-acyltransferase | fa6coa,Iso-C16:0 CoA Isohexadecanoyl-CoA + Glycerol 3-phosphate ⇌ CoA + 1-hexadecanoyl-sn-glycerol 3-phosphate | cytosol | - | g.24411.CDS.3715 or (g.24411.CDS.1199 and g.24411.CDS.2118) | -
phosphoglucosamine mutase | D-Glucosamine 1-phosphate ⇌ D-Glucosamine 6-phosphate | cytosol | 5.4.2.10 | 1124991.3.peg.97 | -
Stearoyl-glycerol-3-phosphate O-acyltransferase | Stearoyl-CoA (n-C18:0CoA) + Glycerol 3-phosphate → CoA + 1-octadecanoyl-sn-glycerol 3-phosphate | cytosol | - | g.24411.CDS.3715 or (g.24411.CDS.1199 and g.24411.CDS.2118) | -
Tetradecanoyl-CoA(myristoyl)-glycerol-3-phosphate O-acyltransferase | Tetradecanoyl-CoA (n-C14:0CoA) + Glycerol 3-phosphate ⇌ CoA + 1-tetradecanoyl-sn-glycerol 3-phosphate | cytosol | - | g.24411.CDS.3715 or (g.24411.CDS.1199 and g.24411.CDS.2118) | -
dTDP-4-amino-4,6-dideoxy-D-glucose acetyltransferase | Acetyl-CoA + dTDP-4-amino-4,6-dideoxy-D-galactose → H+ + CoA + dTDP-4-acetamido-4,6-dideoxy-D-galactose | cytosol | 2.3.1.210 | g.24411.CDS.26 | -
myristoyl-lipoteichoic acid synthesis (n=24), linked, N-acetylglucosamine substituted | 24 UDP-N-acetyl-alpha-D-glucosamine(2-) + Myristoyllipoteichoic acid (n=24), linked, unsubstituted ⇌ 24 H+ + 24 UDP + Myristoyllipoteichoic acid (n=24), linked, N-acetyl-D-glucosamine | cytosol | - | g.24411.CDS.723 | -
palmitoyl-lipoteichoic acid synthesis (n=24), linked, N-acetylglucosamine substituted | 24 UDP-N-acetyl-alpha-D-glucosamine(2-) + Palmitoyllipoteichoic acid (n=24), linked, unsubstituted ⇌ 24 H+ + 24 UDP + Palmitoyllipoteichoic acid (n=24), linked, N-acetyl-D-glucosamine | cytosol | - | g.24411.CDS.723 | -
stearoyl-lipoteichoic acid synthesis (n=24), linked, N-acetylglucosamine substituted | 24 UDP-N-acetyl-alpha-D-glucosamine(2-) + Stearoyllipoteichoic acid (n=24), linked, unsubstituted ⇌ 24 H+ + 24 UDP + Stearoyllipoteichoic acid (n=24), linked, N-acetyl-D-glucosamine | cytosol | - | g.24411.CDS.723 | -
anteisopentadecanoyl-lipoteichoic acid synthesis (n=24), linked, N-acetylglucosamine substituted | 24 UDP-N-acetyl-alpha-D-glucosamine(2-) + Anteisopentadecanoyllipoteichoic acid (n=24), linked, unsubstituted ⇌ 24 H+ + 24 UDP + Anteisopentadecanoyllipoteichoic acid (n=24), linked, N-acetyl-D-glucosamine | cytosol | - | g.24411.CDS.723 | -
anteisoheptadecanoyl-lipoteichoic acid synthesis (n=24), linked, N-acetylglucosamine substituted | 24 UDP-N-acetyl-alpha-D-glucosamine(2-) + Anteisoheptadecanoyllipoteichoic acid (n=24), linked, unsubstituted ⇌ 24 H+ + 24 UDP + Anteisoheptadecanoyllipoteichoic acid (n=24), linked, N-acetyl-D-glucosamine | cytosol | - | g.24411.CDS.723 | -
isotetradecanoyl-lipoteichoic acid synthesis (n=24), linked, N-acetylglucosamine substituted | 24 UDP-N-acetyl-alpha-D-glucosamine(2-) + Isotetradecanoyllipoteichoic acid (n=24), linked, unsubstituted ⇌ 24 H+ + 24 UDP + Isotetradecanoyllipoteichoic acid (n=24), linked, N-acetyl-D-glucosamine | cytosol | - | g.24411.CDS.723 | -
isopentadecanoyl-lipoteichoic acid synthesis (n=24), linked, N-acetylglucosamine substituted | 24 UDP-N-acetyl-alpha-D-glucosamine(2-) + Isopentadecanoyllipoteichoic acid (n=24), linked, unsubstituted ⇌ 24 H+ + 24 UDP + Isopentadecanoyllipoteichoic acid (n=24), linked, N-acetyl-D-glucosamine | cytosol | - | g.24411.CDS.723 | -
isohexadecanoyl-lipoteichoic acid synthesis (n=24), linked, N-acetylglucosamine substituted | 24 UDP-N-acetyl-alpha-D-glucosamine(2-) + Isohexadecanoyllipoteichoic acid (n=24), linked, unsubstituted ⇌ 24 H+ + 24 UDP + Isohexadecanoyllipoteichoic acid (n=24), linked, N-acetyl-D-glucosamine | cytosol | - | g.24411.CDS.723 | -
isoheptadecanoyl-lipoteichoic acid synthesis (n=24), linked, N-acetylglucosamine substituted | 24 UDP-N-acetyl-alpha-D-glucosamine(2-) + Isoheptadecanoyllipoteichoic acid (n=24), linked, unsubstituted ⇌ 24 H+ + 24 UDP + Isoheptadecanoyllipoteichoic acid (n=24), linked, N-acetyl-D-glucosamine | cytosol | - | g.24411.CDS.723 | -
UDP-N-acetylenolpyruvoylglucosamine reductase | H+ + NADPH + UDP-N-acetyl-3-O-(1-carboxyvinyl)-D-glucosamine → NADP+ + UDP-N-acetylmuramate | cytosol | 1.3.1.98 | g.24411.CDS.3107 | -
UDP-N-acetylmuramoyl-L-alanine synthetase | ATP + L-alanine + UDP-N-acetylmuramate → H+ + phosphate + ADP + UDP-N-acetylmuramoyl-L-alanine | cytosol | 6.3.2.8 | g.24411.CDS.3103 | -
UDP-N-acetylmuramoyl-L-alanyl-D-glutamate synthetase | ATP + D-Glutamate + UDP-N-acetylmuramoyl-L-alanine → H+ + phosphate + ADP + UDP-N-acetylmuramoyl-L-alanyl-D-glutamate | cytosol | 6.3.2.9 | g.24411.CDS.3210 | -
UDP-N-acetylmuramoyl-L-alanyl-D-glutamyl-meso-2,6-diaminopimelate synthetase | meso-2,6-Diaminoheptanedioate + ATP + UDP-N-acetylmuramoyl-L-alanyl-D-glutamate → H+ + phosphate + ADP + UDP-N-acetylmuramoyl-L-alanyl-D-gamma-glutamyl-meso-2,6-diaminopimelate | cytosol | 6.3.2.13 | g.24411.CDS.3088 | -
UDP-N-acetylmuramoyl-L-alanyl-D-glutamyl-meso-2,6-diaminopimeloyl-D-alanyl-D-alanine synthetase | ATP + D-Alanyl-D-alanine + UDP-N-acetylmuramoyl-L-alanyl-D-gamma-glutamyl-meso-2,6-diaminopimelate → H+ + phosphate + ADP + UDP-N-acetylmuramoyl-L-alanyl-D-glutamyl-meso-2,6-diaminopimeloyl-D-alanyl-D-alanine | cytosol | 6.3.2.10 | g.24411.CDS.3363 | -
phospho-N-acetylmuramoyl-pentapeptide-transferase (meso-2,6-diaminopimelate) | Undecaprenyl phosphate + UDP-N-acetylmuramoyl-L-alanyl-D-glutamyl-meso-2,6-diaminopimeloyl-D-alanyl-D-alanine → UMP + Undecaprenyl-diphospho-N-acetylmuramoyl-L-alanyl-D-glutamyl-meso-2,6-diaminopimeloyl-D-alanyl-D-alanine | cytosol | 2.7.8.13 | g.24411.CDS.3463 | -
UDP-N-acetylglucosamine-N-acetylmuramyl-(pentapeptide)pyrophosphoryl-undecaprenol N-acetylglucosamine transferase | UDP-N-acetyl-alpha-D-glucosamine(2-) + Undecaprenyl-diphospho-N-acetylmuramoyl-L-alanyl-D-glutamyl-meso-2,6-diaminopimeloyl-D-alanyl-D-alanine → H+ + UDP + Undecaprenyl-diphospho-N-acetylmuramoyl-(N-acetylglucosamine)-L-ala-D-glu-meso-2,6-diaminopimeloyl-D-ala-D-ala | cytosol | 2.4.1.227 | g.24411.CDS.3163 | -
glutamine synthetase (uaagmda) | Ammonium + ATP + Undecaprenyl-diphospho-N-acetylmuramoyl-(N-acetylglucosamine)-L-ala-D-glu-meso-2,6-diaminopimeloyl-D-ala-D-ala → H+ + phosphate + ADP + Undecaprenyl-diphospho-N-acetylmuramoyl-(N-acetylglucosamine)-L-alanyl-D-glutaminyl-meso-2,6-diaminopimeloyl-D-alanyl-D-alanine | cytosol | 6.3.1.2 | g.24411.CDS.1144 | -
Peptidoglycan subunit synthesis | H+ + Undecaprenyl-diphospho-N-acetylmuramoyl-(N-acetylglucosamine)-L-ala-D-glu-meso-2,6-diaminopimeloyl-D-ala-D-ala + Peptidoglycan polymer (n-1 subunits) → CO2 + Undecaprenyl diphosphate + Peptidoglycan polymer (n subunits) | cytosol | - | g.24411.CDS.1497 or g.24411.CDS.3614 or g.24411.CDS.1687 | -
undecaprenyl-diphosphatase | H2O + Undecaprenyl diphosphate → H+ + phosphate + Undecaprenyl phosphate | cytosol | - | g.24411.CDS.1470 | -
UDP-N-acetylglucosamine:undecaprenylphosphate N-acetylglucosamine -1-phosphate transferase | UDP-N-acetyl-alpha-D-glucosamine(2-) + Undecaprenyl phosphate → UMP + Undecaprenyl diphospho N-acetyl-glucosamine | cytosol | - | g.24411.CDS.723 | -
phospho-N-acetylmuramoyl-pentapeptide-transferase (gamma-glutamate) | Undecaprenyl phosphate + UDP-N-acetylmuramoyl-L-alanyl-gamma-D-glutamyl-L-lysyl-D-alanyl-D-alanine → UMP + Undecaprenyl-diphospho-N-acetylmuramoyl-L-alanyl-gamma-D-glutamyl-L-lysyl-D-alanyl-D-alanine | cytosol | 2.7.8.13 | g.24411.CDS.3463 | -
UDP-N-acetylglucosamine-N-acetylmuramyl-(pentapeptide)pyrophosphoryl-undecaprenol N-acetylglucosamine transferase | UDP-N-acetyl-alpha-D-glucosamine(2-) + Undecaprenyl-diphospho-N-acetylmuramoyl-L-alanyl-gamma-D-glutamyl-L-lysyl-D-alanyl-D-alanine → H+ + UDP + Undecaprenyl-diphospho-N-acetylmuramoyl-(N-acetylglucosamine)-L-alanyl-gamma-D-glutamyl-L-lysyl-D-alanyl-D-alanine | cytosol | 2.4.1.227 | g.24411.CDS.3163 | -
glutamine synthetase (uaaGgla) | Ammonium + ATP + Undecaprenyl-diphospho-N-acetylmuramoyl-(N-acetylglucosamine)-L-alanyl-gamma-D-glutamyl-L-lysyl-D-alanyl-D-alanine → H+ + phosphate + ADP + Undecaprenyl-diphospho-N-acetylmuramoyl-(N-acetylglucosamine)-L-alanyl-D-isoglutaminyl-L-lysyl-D-alanyl-D-alanine | cytosol | 6.3.1.2, 6.3.5.- | g.24411.CDS.1144 | -
Undecaprenyl diphosphate synthase | 8 Isopentenyl diphosphate + Farnesyl diphosphate → 8 Diphosphate + Undecaprenyl diphosphate | cytosol | 2.5.1, 2.5.1.31, 2.5.1. | g.24411.CDS.2163 | -
URFGTT | 2-Octaprenyl-6-methoxy-1,4-benzoquinone + S-Adenosyl-L-methionine → H+ + 2-Octaprenyl-3-methyl-6-methoxy-1,4-benzoquinone + S-Adenosyl-L-homocysteine | cytosol | 2.1.1.163, 2.1.1.201 | g.24411.CDS.3002 | -

Genes: g.24411.CDS.723, g.24411.CDS.3463, g.24411.CDS.1548, g.24411.CDS.1998, g.24411.CDS.2711, g.24411.CDS.301, g.24411.CDS.1220, 1124991.3.peg.1745, g.24411.CDS.1144, g.24411.CDS.3715, g.24411.CDS.1199, g.24411.CDS.2118, g.24411.CDS.1497, g.24411.CDS.3614, g.24411.CDS.1687, 1124991.3.peg.97, g.24411.CDS.26, g.24411.CDS.3088, g.24411.CDS.3163, g.24411.CDS.3210, g.24411.CDS.3103, g.24411.CDS.3107, g.24411.CDS.1470, g.24411.CDS.2163, g.24411.CDS.3363, g.24411.CDS.3002